Path2Models BMID000000140471: Carbon fixation in photosynthetic organisms
Organism: Cyanothece sp. (strain PCC 7822)
24 reactions and 46 genes.
The model assigns no subsystems; reactions are grouped by the KEGG pathway of their KEGG reaction, so a group may be only a fragment of its pathway. Arrows are two-way because the pipeline did not curate directions.

- D-fructofuranose 1,6-bisphosphate(4-) <-> D-glyceraldehyde 3-phosphate + glycerone phosphate in the intracellular. D-fructose-1,6-bisphosphate D-glyceraldehyde-3-phosphate-lyase (glycerone-phosphate-forming) (EC 4.1.2.13), encoded by Cyan7822_1612 or Cyan7822_1659 or MetaCyc_GJAC_4113_MONOMER or MetaCyc_GJAC_1685_MONOMER. KEGG R01068, R01070.
- H(+) + NADH(2-) + 3-phosphonato-D-glyceroyl phosphate(4-) <-> D-glyceraldehyde 3-phosphate + NAD(+) + phosphate in the intracellular. D-glyceraldehyde-3-phosphate:NAD+ oxidoreductase (phosphorylating) (EC 1.2.1.12, 1.2.1.13, 1.2.1.59), encoded by Cyan7822_4423 or Cyan7822_4638 or MetaCyc_GJAC_4471_MONOMER. KEGG R01061.
- glycerone phosphate <-> D-glyceraldehyde 3-phosphate in the intracellular. D-glyceraldehyde-3-phosphate aldose-ketose-isomerase (EC 5.3.1.1), encoded by Cyan7822_1688 or MetaCyc_GJAC_1714_MONOMER. KEGG R01015.
- H(+) + 3-phosphonato-D-glyceroyl phosphate(4-) + NADPH <-> NADP(+) + D-glyceraldehyde 3-phosphate + phosphate in the intracellular. D-glyceraldehyde-3-phosphate:NADP+ oxidoreductase (phosphorylating) (EC 1.2.1.13, 1.2.1.59), encoded by Cyan7822_4638 or Cyan7822_4423 or MetaCyc_GJAC_4687_MONOMER. KEGG R01063.
- sedoheptulose 7-phosphate(2-) + D-glyceraldehyde 3-phosphate <-> D-xylulose 5-phosphate(2-) + D-ribose 5-phosphate in the intracellular. Sedoheptulose-7-phosphate:D-glyceraldehyde-3-phosphate glycolaldehyde transferase (EC 2.2.1.1), encoded by Cyan7822_1076 or MetaCyc_GJAC_1092_MONOMER. KEGG R01641.
- D-ribulose 5-phosphate(2-) <-> D-ribose 5-phosphate in the intracellular. D-ribose-5-phosphate aldose-ketose-isomerase (EC 5.3.1.20, 5.3.1.6), encoded by Cyan7822_0018 or MetaCyc_GJAC_18_MONOMER. KEGG R01056.
- D-xylulose 5-phosphate(2-) <-> D-ribulose 5-phosphate(2-) in the intracellular. D-Ribulose-5-phosphate 3-epimerase (EC 5.1.3.1), encoded by Cyan7822_0124 or MetaCyc_GJAC_127_MONOMER. KEGG R01529.
- H(+) + D-ribulose 1,5-bisphosphate(4-) + ADP <-> D-ribulose 5-phosphate(2-) + ATP in the intracellular. ATP:D-ribulose-5-phosphate 1-phosphotransferase (EC 2.7.1.19), encoded by Cyan7822_0374 or Cyan7822_4085 or MetaCyc_GJAC_4128_MONOMER or MetaCyc_GJAC_380_MONOMER. KEGG R01523.
- D-xylulose 5-phosphate(2-) + D-erythrose 4-phosphate(2-) <-> D-glyceraldehyde 3-phosphate + beta-D-fructofuranose 6-phosphate(2-) in the intracellular. D-Fructose 6-phosphate:D-glyceraldehyde-3-phosphate glycolaldehyde transferase (EC 2.2.1.1), encoded by Cyan7822_1076 or MetaCyc_GJAC_1092_MONOMER. KEGG R01067, R01830.
- H2O + acetyl phosphate(2-) + D-glyceraldehyde 3-phosphate <-> D-xylulose 5-phosphate(2-) + phosphate in the intracellular. D-Xylulose 5-phosphate D-glyceraldehyde-3-phosphate-lyase (adding phosphate; acetyl-phosphate-forming) (EC 4.1.2.22, 4.1.2.9), encoded by Cyan7822_4422 or MetaCyc_GJAC_2311_MONOMER or MetaCyc_GJAC_4470_MONOMER. KEGG R01621.
- H2O + D-fructofuranose 1,6-bisphosphate(4-) <-> beta-D-fructofuranose 6-phosphate(2-) + phosphate in the intracellular. D-Fructose-1,6-bisphosphate 1-phosphohydrolase (EC 3.1.3.11), encoded by Cyan7822_2919 or Cyan7822_4171 or Cyan7822_0159 or Cyan7822_3033 or MetaCyc_GJAC_4215_MONOMER. KEGG R00762, R04780.
- H2O + D-erythrose 4-phosphate(2-) + acetyl phosphate(2-) <-> beta-D-fructofuranose 6-phosphate(2-) + phosphate in the intracellular. D-fructose-6-phosphate D-erythrose-4-phosphate-lyase (adding phosphate; acetyl-phosphate-forming) (EC 4.1.2.22, 4.1.2.9), encoded by MetaCyc_GJAC_2311_MONOMER. KEGG R00761.
- H(+) + oxaloacetate + NADPH <-> NADP(+) + (S)-malate in the intracellular. (S)-malate:NADP+ oxidoreductase (EC 1.1.1.299, 1.1.1.82), encoded by Cyan7822_3004 or MetaCyc_GJAC_3041_MONOMER. KEGG R00343.
- H(+) + NADH(2-) + oxaloacetate <-> NAD(+) + (S)-malate in the intracellular. (S)-malate:NAD+ oxidoreductase (EC 1.1.1.299, 1.1.1.37, 1.1.1.38), encoded by Cyan7822_3004. KEGG R00342.
- NAD(+) + (S)-malate <-> NADH(2-) + CO(2) + pyruvate in the intracellular. (S)-malate:NAD+ oxidoreductase (decarboxylating) (EC 1.1.1.38, 1.1.1.39, 1.1.1.40, 4.1.1.3), encoded by Cyan7822_4201 or MetaCyc_GJAC_3041_MONOMER. KEGG R00214.
- CO(2) + ADP + phosphoenolpyruvate <-> ATP + oxaloacetate in the intracellular. ATP:oxaloacetate carboxy-lyase (transphosphorylating;phosphoenolpyruvate-forming) (EC 4.1.1.49), encoded by Cyan7822_5417 or Cyan7822_2645 or MetaCyc_GJAC_5473_MONOMER. KEGG R00341.
- oxaloacetate + L-glutamate <-> 2-oxoglutarate + L-aspartate(1-) in the intracellular. L-Aspartate:2-oxoglutarate aminotransferase (EC 2.6.1.1), encoded by Cyan7822_0269 or MetaCyc_GJAC_274_MONOMER. KEGG R00355.
- pyruvate + L-glutamate <-> 2-oxoglutarate + L-alanine zwitterion in the intracellular. L-Alanine:2-oxoglutarate aminotransferase (EC 2.6.1.2), encoded by Cyan7822_1242 or Cyan7822_4974 or Cyan7822_0269. KEGG R00258.
- H(+) + oxaloacetate + phosphate <-> CO(2) + H2O + phosphoenolpyruvate in the intracellular. phosphate:oxaloacetate carboxy-lyase (adding phosphate;phosphoenolpyruvate-forming) (EC 4.1.1.31), encoded by Cyan7822_2645 or Cyan7822_5417. KEGG R00345.
- 2 H(+) + 2 3-phospho-D-glycerate <-> D-ribulose 1,5-bisphosphate(4-) + CO(2) + H2O in the intracellular. 3-phospho-D-glycerate carboxy-lyase (dimerizing; D-ribulose-1,5-bisphosphate-forming) (EC 4.1.1.39), encoded by Cyan7822_2899 or Cyan7822_2901 or MetaCyc_GJAC_556_MONOMER or MetaCyc_GJAC_2935_MONOMER or MetaCyc_GJAC_2937_MONOMER. KEGG R00024.
- CO(2) + pyruvate + NADPH <-> NADP(+) + (S)-malate in the intracellular. (S)-Malate:NADP+ oxidoreductase(oxaloacetate-decarboxylating) (EC 1.1.1.38, 1.1.1.39, 1.1.1.40, 4.1.1.3), encoded by MetaCyc_GJAC_3041_MONOMER. KEGG R00216.
- D-erythrose 4-phosphate(2-) + glycerone phosphate <-> sedoheptulose 1,7-bisphosphate(4-) in the intracellular. Sedoheptulose 1,7-bisphosphate D-glyceraldehyde-3-phosphate-lyase (EC 4.1.2.-, 4.1.2.13), encoded by Cyan7822_1612 or Cyan7822_1659 or MetaCyc_GJAC_1685_MONOMER. KEGG R01829.
- sedoheptulose 7-phosphate(2-) + phosphate <-> sedoheptulose 1,7-bisphosphate(4-) + H2O in the intracellular. Sedoheptulose 1,7-bisphosphate 1-phosphohydrolase (EC 3.1.3.11, 3.1.3.37), encoded by Cyan7822_2919 or MetaCyc_GJAC_2955_MONOMER. KEGG R01845.
- 3-phosphonato-D-glyceroyl phosphate(4-) + ADP <-> 3-phospho-D-glycerate + ATP in the intracellular. ATP:3-phospho-D-glycerate 1-phosphotransferase (EC 2.7.2.3), encoded by Cyan7822_1455 or MetaCyc_GJAC_1476_MONOMER. KEGG R01512.